One subsystem of KBase model GCF_000550785.1, a genome-scale metabolic model of Corynebacterium casei LMG S-19264: 8 reactions and 8 genes.
The model file names no subsystems; reactions are grouped by the subsystem or pathway that their identifiers have in BiGG, VMH, KEGG or MetaCyc, so a group may be only a fragment of its pathway.

- Glycine -> 3 H+ + Iminoglycine in the cytosol. glycine oxidase (EC 1.4.3.19), encoded by thiO.
- H2O + Thiamin -> H+ + Toxopyrimidine + 4-Methyl-5--2-hydroxyethyl-thiazole in the cytosol. Thiamin hydrolase (EC 3.5.99.2), encoded by CCASEI_RS00615.
- ATP + Toxopyrimidine <-> ADP + H+ + 4-Amino-5-phosphomethyl-2-methylpyrimidine in the cytosol. ATP:4-amino-5-hydroxymethyl-2-methylpyrimidine 5-phosphotransferase (EC 2.7.1.49), encoded by thiD and thiE.
- ATP + H+ + 4-Amino-5-phosphomethyl-2-methylpyrimidine <-> ADP + 4-Amino-2-methyl-5-diphosphomethylpyrimidine in the cytosol. ATP:4-amino-2-methyl-5-phosphomethylpyrimidine phosphotransferase (EC 2.7.4.7), encoded by thiD and thiE.
- 4-Methyl-5--2-phosphoethyl-thiazole + 4-Amino-2-methyl-5-diphosphomethylpyrimidine <-> PPi + Thiamine phosphate in the cytosol. 2-methyl-4-amino-5-hydroxymethylpyrimidine-diphosphate:4-methyl-5-(2-phosphoethyl)-thiazole 2-methyl-4-aminopyridine-5-methenyltransferase (EC 2.5.1.3), encoded by CCASEI_RS05025.
- ATP + H+ + Thiamine phosphate <-> ADP + TPP in the cytosol. ATP:thiamin-phosphate phosphotransferase (EC 2.7.4.16), encoded by CCASEI_RS07995.
- ATP + 4-Methyl-5--2-hydroxyethyl-thiazole <-> ADP + H+ + 4-Methyl-5--2-phosphoethyl-thiazole in the cytosol. ATP:4-methyl-5-(2-hydroxyethyl)-thiazole 2-phosphotransferase (EC 2.7.1.50), encoded by thiM.
- Pyruvate + H+ + Glyceraldehyde3-phosphate -> CO2 + 1-deoxy-D-xylulose5-phosphate in the cytosol. 1-Deoxy-D-xylulose-5-phosphate pyruvate-lyase (carboxylating) (EC 2.2.1.7), encoded by dxs.

Genes: CCASEI_RS05025, thiD, thiE, thiO, CCASEI_RS00615, dxs, thiM, CCASEI_RS07995

Subsystem: Thiamine metabolism